Metabolic pathways - Actinomadura sp. WMMB 499 (part 4 of 9)
KEGG pathway actw01100
Organism: Actinomadura sp. WMMB 499 (Prokaryotes > Bacteria > Actinomycetota > Actinomadura)
The steps and any description are KEGG's general ones. This genome's genes are matched to them by orthology.

Heme biosynthesis, bacteria, glutamyl-tRNA => coproporphyrin III => heme (module M00926, partly present)
7) Coproporphyrinogen III <=> Coproporphyrin III. Coproporphyrinogen III + 3 Oxygen <=> Coproporphyrin III + 3 Hydrogen peroxide (R04178, EC 1.3.3.15). Catalysed by protoporphyrinogen/coproporphyrinogen III oxidase: hemG, F7P10_17230.
8) Coproporphyrin III <=> Fe-coproporphyrin III. Fe-coproporphyrin III + 2 H+ <=> Coproporphyrin III + Fe2+ (R11329, EC 4.99.1.9). Catalysed by protoporphyrin/coproporphyrin ferrochelatase: F7P10_06710.
9) Fe-coproporphyrin III <=> Heme. Fe-coproporphyrin III + 2 Hydrogen peroxide <=> Heme + 2 CO2 + 4 H2O (R11522, EC 1.3.98.5). Catalysed by hydrogen peroxide-dependent heme synthase: F7P10_05595.

De novo pyrimidine biosynthesis, glutamine (+ PRPP) => UMP (module M00051, partly present)
1) L-Glutamine <=> Carbamoyl phosphate. Reaction R00575 (carB, carA), as in step 2 of module M00978.
2) Carbamoyl phosphate <=> N-Carbamoyl-L-aspartate. Carbamoyl phosphate + L-Aspartate <=> Orthophosphate + N-Carbamoyl-L-aspartate (R01397, EC 2.1.3.2). Catalysed by aspartate carbamoyltransferase catalytic subunit: F7P10_36645.
3) N-Carbamoyl-L-aspartate <=> (S)-Dihydroorotate. (S)-Dihydroorotate + H2O <=> N-Carbamoyl-L-aspartate (R01993, EC 3.5.2.3). Catalysed by dihydroorotase: F7P10_36650.
4) (S)-Dihydroorotate <=> Orotate. (S)-Dihydroorotate + Quinone <=> Orotate + Hydroquinone (R01868, EC 1.3.5.2). Catalysed by dihydroorotate dehydrogenase: F7P10_23085. Alternatively: (S)-Dihydroorotate + NAD+ <=> Orotate + H+ + NADH (R01869, EC 1.3.1.14). Catalysed by dihydroorotate dehydrogenase (NAD+) catalytic subunit: F7P10_36670.
5) Orotate + 5-Phospho-alpha-D-ribose 1-diphosphate <=> Orotidine 5'-phosphate. Orotidine 5'-phosphate + Diphosphate <=> Orotate + 5-Phospho-alpha-D-ribose 1-diphosphate (R01870, EC 2.4.2.10). Catalysed by orotate phosphoribosyltransferase: F7P10_22480.
6) Orotidine 5'-phosphate <=> UMP. Orotidine 5'-phosphate <=> UMP + CO2 (R00965, EC 4.1.1.23). Catalysed by orotidine-5'-phosphate decarboxylase: pyrF (F7P10_36675).

Menaquinone biosynthesis, chorismate (+ polyprenyl-PP) => menaquinol (module M00116, partly present)
1) Chorismate <=> Isochorismate (R01717, EC 5.4.4.2). Catalysed by menaquinone-specific isochorismate synthase: F7P10_41655.
2) Isochorismate <=> 2-Succinyl-5-enolpyruvyl-6-hydroxy-3-cyclohexene-1-carboxylate. Isochorismate + 2-Oxoglutarate <=> 2-Succinyl-5-enolpyruvyl-6-hydroxy-3-cyclohexene-1-carboxylate + CO2 (R08165, EC 2.2.1.9). Catalysed by 2-succinyl-5-enolpyruvyl-6-hydroxy-3-cyclohexene-1-carboxylate synthase: menD (F7P10_41615).
3) 2-Succinyl-5-enolpyruvyl-6-hydroxy-3-cyclohexene-1-carboxylate <=> (1R,6R)-6-Hydroxy-2-succinylcyclohexa-2,4-diene-1-carboxylate. Reaction R08166. No gene is listed for this step.
4) (1R,6R)-6-Hydroxy-2-succinylcyclohexa-2,4-diene-1-carboxylate <=> 2-Succinylbenzoate. 2-Succinylbenzoate + H2O <=> (1R,6R)-6-Hydroxy-2-succinylcyclohexa-2,4-diene-1-carboxylate (R04031, EC 4.2.1.113). Catalysed by o-succinylbenzoate synthase: F7P10_40480, F7P10_41610.
5) 2-Succinylbenzoate <=> 2-Succinylbenzoyl-CoA. ATP + 2-Succinylbenzoate + CoA <=> AMP + Diphosphate + 2-Succinylbenzoyl-CoA (R04030, EC 6.2.1.26). Catalysed by o-succinylbenzoate---CoA ligase: F7P10_41600.
6) 2-Succinylbenzoyl-CoA <=> 1,4-Dihydroxy-2-naphthoyl-CoA. 2-Succinylbenzoyl-CoA <=> 1,4-Dihydroxy-2-naphthoyl-CoA + H2O (R07263, EC 4.1.3.36). Catalysed by naphthoate synthase: F7P10_41605.
7) 1,4-Dihydroxy-2-naphthoyl-CoA <=> 1,4-Dihydroxy-2-naphthoate. Reaction R07262. No gene is listed for this step.
8) 1,4-Dihydroxy-2-naphthoate + all-trans-Polyprenyl diphosphate <=> Demethylmenaquinol. all-trans-Polyprenyl diphosphate + 1,4-Dihydroxy-2-naphthoate <=> Demethylmenaquinol + Diphosphate + CO2 (R10757, EC 2.5.1.74). Catalysed by 1,4-dihydroxy-2-naphthoate polyprenyltransferase: F7P10_17235, F7P10_34990.
9) Demethylmenaquinol <=> Menaquinol. Demethylmenaquinol + S-Adenosyl-L-methionine <=> Menaquinol + S-Adenosyl-L-homocysteine (R09736, EC 2.1.1.163). Catalysed by demethylmenaquinone methyltransferase / 2-methoxy-6-polyprenyl-1,4-benzoquinol methylase: F7P10_24365.

Methionine biosynthesis, aspartate => homoserine => methionine (module M00017, partly present)
1) L-Aspartate <=> 4-Phospho-L-aspartate. Reaction R00480 (F7P10_20885), as in step 1 of module M00016.
2) 4-Phospho-L-aspartate <=> L-Aspartate 4-semialdehyde. Reaction R02291 (F7P10_15985, F7P10_21190), as in step 2 of module M00016.
3) L-Aspartate 4-semialdehyde <=> L-Homoserine. Reaction R01773 (F7P10_27070), as in step 3 of module M00018. Alternatively: Reaction R01775 (F7P10_27070), as in step 3 of module M00018.
4) L-Homoserine <=> O-Succinyl-L-homoserine. Reaction R01777. No gene is listed for this step.
5) O-Succinyl-L-homoserine <=> L-Cystathionine. O-Succinyl-L-homoserine + L-Cysteine <=> L-Cystathionine + Succinate (R03260, EC 2.5.1.48). Catalysed by cystathionine gamma-synthase: F7P10_27845, F7P10_30120.
6) From the product of step 3: L-Homoserine <=> O-Phospho-L-homoserine. Reaction R01771 (F7P10_27080), as in step 4 of module M00018.
7) O-Phospho-L-homoserine <=> L-Cystathionine. Reaction R13363. No gene is listed for this step.
8) L-Cystathionine <=> L-Homocysteine. Reaction R01286. No gene is listed for this step.
9) L-Homocysteine <=> L-Methionine. 5-Methyltetrahydropteroyltri-L-glutamate + L-Homocysteine <=> Tetrahydropteroyltri-L-glutamate + L-Methionine (R04405, EC 2.1.1.14). Catalysed by 5-methyltetrahydropteroyltriglutamate--homocysteine methyltransferase: metE (F7P10_09680).

Siroheme biosynthesis, glutamyl-tRNA => siroheme (module M00846, partly present)
1) L-Glutamyl-tRNA(Glu) <=> (S)-4-Amino-5-oxopentanoate. Reaction R04109. No gene is listed for this step.
2) (S)-4-Amino-5-oxopentanoate <=> 5-Aminolevulinate. Reaction R02272 (F7P10_11160, hemL), as in step 3 of module M00121.
3) 5-Aminolevulinate <=> Porphobilinogen. Reaction R00036 (hemB), as in step 4 of module M00121.
4) Porphobilinogen <=> Hydroxymethylbilane. Reaction R00084 (hemC), as in step 5 of module M00121.
5) Hydroxymethylbilane <=> Uroporphyrinogen III. Reaction R03165 (F7P10_41580, F7P10_24260), as in step 6 of module M00121.
6) Uroporphyrinogen III <=> Precorrin 2. Reaction R03194 (cobA, F7P10_24260), as in step 1 of module M00925.
7) Precorrin 2 <=> Sirohydrochlorin. Precorrin 2 + NAD+ <=> Sirohydrochlorin + NADH + H+ (R03947, EC 1.3.1.76). Catalysed by uroporphyrin-III C-methyltransferase / precorrin-2 dehydrogenase / sirohydrochlorin ferrochelatase: cobA.
8) Sirohydrochlorin <=> Siroheme. Siroheme + 2 H+ <=> Fe2+ + Sirohydrochlorin (R02864, EC 4.99.1.4). Catalysed by uroporphyrin-III C-methyltransferase / precorrin-2 dehydrogenase / sirohydrochlorin ferrochelatase: cobA.

Thiamine biosynthesis, prokaryotes, AIR (+ DXP/glycine) => TMP/TPP (module M00895, partly present)
1) Sulfur-carrier protein <=> Adenylyl-[sulfur-carrier protein]. Reaction R07459. No gene is listed for this step.
2) Adenylyl-[sulfur-carrier protein] <=> Thiocarboxy-[sulfur-carrier protein]. [Enzyme]-S-sulfanylcysteine + Adenylyl-[sulfur-carrier protein] + Reduced acceptor <=> AMP + Thiocarboxy-[sulfur-carrier protein] + [Enzyme]-cysteine + Acceptor (R07461, EC 2.8.1.4). Catalysed by tRNA uracil 4-sulfurtransferase: thiI (F7P10_36465).
3) New starting compound: Glycine <=> Iminoglycine. Glycine + Oxygen <=> Iminoglycine + Hydrogen peroxide (R07463, EC 1.4.3.19). Catalysed by glycine oxidase: thiO (F7P10_36535).
4) 1-Deoxy-D-xylulose 5-phosphate + Iminoglycine + Thiocarboxy-[sulfur-carrier protein] <=> 2-[(2R,5Z)-2-Carboxy-4-methylthiazol-5(2H)-ylidene]ethyl phosphate. 1-Deoxy-D-xylulose 5-phosphate + Iminoglycine + Thiocarboxy-[sulfur-carrier protein] <=> 2-[(2R,5Z)-2-Carboxy-4-methylthiazol-5(2H)-ylidene]ethyl phosphate + Sulfur-carrier protein + 2 H2O (R10247, EC 2.8.1.10). Catalysed by thiazole synthase: F7P10_36525.
5) 2-[(2R,5Z)-2-Carboxy-4-methylthiazol-5(2H)-ylidene]ethyl phosphate <=> 2-(2-Carboxy-4-methylthiazol-5-yl)ethyl phosphate. Reaction R09977. No gene is listed for this step.
6) New starting compound: Aminoimidazole ribotide <=> 4-Amino-2-methyl-5-(phosphooxymethyl)pyrimidine. Aminoimidazole ribotide + S-Adenosyl-L-methionine <=> 4-Amino-2-methyl-5-(phosphooxymethyl)pyrimidine + 5'-Deoxyadenosine + L-Methionine + Formate + CO (R03472, EC 4.1.99.17). Catalysed by phosphomethylpyrimidine synthase: thiC (F7P10_41425).
7) 4-Amino-2-methyl-5-(phosphooxymethyl)pyrimidine <=> 4-Amino-5-hydroxymethyl-2-methylpyrimidine diphosphate. ATP + 4-Amino-2-methyl-5-(phosphooxymethyl)pyrimidine <=> ADP + 4-Amino-5-hydroxymethyl-2-methylpyrimidine diphosphate (R04509, EC 2.7.4.7). Catalysed by hydroxymethylpyrimidine/phosphomethylpyrimidine kinase: thiD (F7P10_33730).
8) 4-Amino-5-hydroxymethyl-2-methylpyrimidine diphosphate + 2-(2-Carboxy-4-methylthiazol-5-yl)ethyl phosphate <=> Thiamin monophosphate. 4-Amino-5-hydroxymethyl-2-methylpyrimidine diphosphate + 2-(2-Carboxy-4-methylthiazol-5-yl)ethyl phosphate <=> Thiamin monophosphate + Diphosphate + CO2 (R10712, EC 2.5.1.3). Catalysed by thiamine-phosphate pyrophosphorylase: F7P10_36550.
9) Thiamin monophosphate <=> Thiamin diphosphate. ATP + Thiamin monophosphate <=> ADP + Thiamin diphosphate (R00617, EC 2.7.4.16). Catalysed by thiamine-monophosphate kinase: F7P10_33720.

Shikimate pathway, phosphoenolpyruvate + erythrose-4P => chorismate (module M00022, partly present)
1) Phosphoenolpyruvate + D-Erythrose 4-phosphate <=> 2-Dehydro-3-deoxy-D-arabino-heptonate 7-phosphate. Phosphoenolpyruvate + D-Erythrose 4-phosphate + H2O <=> 2-Dehydro-3-deoxy-D-arabino-heptonate 7-phosphate + Orthophosphate (R01826, EC 2.5.1.54). Catalysed by 3-deoxy-7-phosphoheptulonate synthase: F7P10_39780; 3-deoxy-7-phosphoheptulonate synthase: aroF (F7P10_36480).
2) 2-Dehydro-3-deoxy-D-arabino-heptonate 7-phosphate <=> 3-Dehydroquinate. 2-Dehydro-3-deoxy-D-arabino-heptonate 7-phosphate <=> 3-Dehydroquinate + Orthophosphate (R03083, EC 4.2.3.4). Catalysed by 3-dehydroquinate synthase: F7P10_36930.
3) 3-Dehydroquinate <=> 3-Dehydroshikimate. 3-Dehydroquinate <=> 3-Dehydroshikimate + H2O (R03084, EC 4.2.1.10). Catalysed by 3-dehydroquinate dehydratase II: aroQ (F7P10_06440), aroQ (F7P10_36935).
4) 3-Dehydroshikimate <=> Shikimate. Reaction R02413. No gene is listed for this step.
5) Shikimate <=> Shikimate 3-phosphate. ATP + Shikimate <=> ADP + Shikimate 3-phosphate (R02412, EC 2.7.1.71). Catalysed by shikimate kinase: F7P10_36925.
6) Shikimate 3-phosphate <=> 5-O-(1-Carboxyvinyl)-3-phosphoshikimate. Phosphoenolpyruvate + Shikimate 3-phosphate <=> Orthophosphate + 5-O-(1-Carboxyvinyl)-3-phosphoshikimate (R03460, EC 2.5.1.19). Catalysed by 3-phosphoshikimate 1-carboxyvinyltransferase: aroA (F7P10_32035).
7) 5-O-(1-Carboxyvinyl)-3-phosphoshikimate <=> Chorismate. 5-O-(1-Carboxyvinyl)-3-phosphoshikimate <=> Chorismate + Orthophosphate (R01714, EC 4.2.3.5). Catalysed by chorismate synthase: aroC (F7P10_36920).

Riboflavin biosynthesis, plants and bacteria, GTP => riboflavin/FMN/FAD (module M00125, partly present)
1) GTP <=> 2,5-Diamino-6-(5-phospho-D-ribosylamino)pyrimidin-4(3H)-one. GTP + 4 H2O <=> Formate + 2,5-Diamino-6-(5-phospho-D-ribosylamino)pyrimidin-4(3H)-one + 2 Orthophosphate (R00425, EC 3.5.4.25). Catalysed by 3,4-dihydroxy 2-butanone 4-phosphate synthase / GTP cyclohydrolase II: F7P10_36765.
2) 2,5-Diamino-6-(5-phospho-D-ribosylamino)pyrimidin-4(3H)-one <=> 5-Amino-6-(5'-phosphoribosylamino)uracil. Reaction R03459. No gene is listed for this step.
3) 5-Amino-6-(5'-phosphoribosylamino)uracil <=> 5-Amino-6-(5'-phospho-D-ribitylamino)uracil. Reaction R03458. No gene is listed for this step.
4) 5-Amino-6-(5'-phospho-D-ribitylamino)uracil <=> 5-Amino-6-(1-D-ribitylamino)uracil. Reaction R07280. No gene is listed for this step.
5) New starting compound: D-Ribulose 5-phosphate <=> L-3,4-Dihydroxybutan-2-one 4-phosphate. D-Ribulose 5-phosphate <=> L-3,4-Dihydroxybutan-2-one 4-phosphate + Formate (R07281, EC 4.1.99.12). Catalysed by 3,4-dihydroxy 2-butanone 4-phosphate synthase / GTP cyclohydrolase II: F7P10_36765.
6) 5-Amino-6-(1-D-ribitylamino)uracil + L-3,4-Dihydroxybutan-2-one 4-phosphate <=> 6,7-Dimethyl-8-(D-ribityl)lumazine. 5-Amino-6-(1-D-ribitylamino)uracil + L-3,4-Dihydroxybutan-2-one 4-phosphate <=> 6,7-Dimethyl-8-(D-ribityl)lumazine + 2 H2O + Orthophosphate (R04457, EC 2.5.1.78). Catalysed by 6,7-dimethyl-8-ribityllumazine synthase: F7P10_36770.
7) 6,7-Dimethyl-8-(D-ribityl)lumazine <=> Riboflavin. 2 6,7-Dimethyl-8-(D-ribityl)lumazine <=> Riboflavin + 5-Amino-6-(1-D-ribitylamino)uracil (R00066, EC 2.5.1.9). Catalysed by riboflavin synthase: F7P10_36755.
8) Riboflavin <=> FMN. ATP + Riboflavin <=> ADP + FMN (R00549, EC 2.7.1.26). Catalysed by riboflavin kinase / FMN adenylyltransferase: F7P10_34935.
9) FMN <=> FAD. ATP + FMN <=> Diphosphate + FAD (R00161, EC 2.7.7.2). Catalysed by riboflavin kinase / FMN adenylyltransferase: F7P10_34935.

F420 biosynthesis, archaea (module M00378, partly present)
1) 5-Amino-6-(1-D-ribitylamino)uracil <=> 5-Amino-5-(4-hydroxybenzyl)-6-(D-ribitylimino)-5,6-dihydrouracil. 5-Amino-6-(1-D-ribitylamino)uracil + L-Tyrosine + S-Adenosyl-L-methionine <=> 5-Amino-5-(4-hydroxybenzyl)-6-(D-ribitylimino)-5,6-dihydrouracil + Iminoglycine + L-Methionine + 5'-Deoxyadenosine (R12161, EC 2.5.1.147). Catalysed by FO synthase: F7P10_11805.
2) 5-Amino-5-(4-hydroxybenzyl)-6-(D-ribitylimino)-5,6-dihydrouracil <=> 7,8-Didemethyl-8-hydroxy-5-deazariboflavin. 5-Amino-5-(4-hydroxybenzyl)-6-(D-ribitylimino)-5,6-dihydrouracil + S-Adenosyl-L-methionine <=> 7,8-Didemethyl-8-hydroxy-5-deazariboflavin + Ammonia + L-Methionine + 5'-Deoxyadenosine (R12162, EC 4.3.1.32). Catalysed by FO synthase: F7P10_11805.
3) New starting compound: (2S)-2-Phospholactate <=> (2S)-Lactyl-2-diphospho-5'-guanosine. (2S)-2-Phospholactate + GTP <=> (2S)-Lactyl-2-diphospho-5'-guanosine + Diphosphate (R09397, EC 2.7.7.68). Catalysed by 2-phospho-L-lactate/phosphoenolpyruvate guanylyltransferase: cofC (F7P10_33665).
4) (2S)-Lactyl-2-diphospho-5'-guanosine + 7,8-Didemethyl-8-hydroxy-5-deazariboflavin <=> Coenzyme F420-0. 7,8-Didemethyl-8-hydroxy-5-deazariboflavin + (2S)-Lactyl-2-diphospho-5'-guanosine <=> Coenzyme F420-0 + GMP (R09398, EC 2.7.8.28). Catalysed by LPPG:FO 2-phospho-L-lactate transferase: F7P10_11795.
5) Coenzyme F420-0 <=> Coenzyme F420-1. Coenzyme F420-0 + GTP + L-Glutamate <=> Coenzyme F420-1 + GDP + Orthophosphate (R09399, EC 6.3.2.31). Catalysed by dehydro coenzyme F420 reductase / coenzyme F420-0:L-glutamate ligase / coenzyme F420-1:gamma-L-glutamate ligase: F7P10_11800.
6) Coenzyme F420-1 <=> Coenzyme F420. Coenzyme F420-1 + GTP + L-Glutamate <=> Coenzyme F420 + GDP + Orthophosphate (R09400, EC 6.3.2.34). Catalysed by dehydro coenzyme F420 reductase / coenzyme F420-0:L-glutamate ligase / coenzyme F420-1:gamma-L-glutamate ligase: F7P10_11800.

Xylene degradation, xylene => methylbenzoate (module M00537, partly present)
1) p-Xylene <=> 4-Methylbenzyl alcohol. Reaction R05288. No gene is listed for this step.
2) 4-Methylbenzyl alcohol <=> p-Tolualdehyde. 4-Methylbenzyl alcohol + NAD+ <=> p-Tolualdehyde + NADH + H+ (R05282, EC 1.1.1.90). Catalysed by aryl-alcohol dehydrogenase: F7P10_17660.
3) p-Tolualdehyde <=> Toluate. p-Tolualdehyde + NADP+ + H2O <=> Toluate + NADPH + H+ (R05289, EC 1.2.1.28). Catalysed by benzaldehyde dehydrogenase (NAD): F7P10_00260.
4) New starting compound: o-Xylene <=> 2-Methylbenzyl alcohol. Reaction R05442. No gene is listed for this step.
5) 2-Methylbenzyl alcohol <=> 2-Methylbenzaldehyde. 2-Methylbenzyl alcohol + NAD+ <=> 2-Methylbenzaldehyde + NADH + H+ (R05348, EC 1.1.1.90). Catalysed by aryl-alcohol dehydrogenase: F7P10_17660.
6) 2-Methylbenzaldehyde <=> o-Toluate. 2-Methylbenzaldehyde + NADP+ + H2O <=> o-Toluate + NADPH + H+ (R05663, EC 1.2.1.28). Catalysed by benzaldehyde dehydrogenase (NAD): F7P10_00260.
7) New starting compound: m-Xylene <=> 3-Methylbenzyl alcohol. Reaction R05443. No gene is listed for this step.
8) 3-Methylbenzyl alcohol <=> 3-Methylbenzaldehyde. 3-Methylbenzyl alcohol + NAD+ <=> 3-Methylbenzaldehyde + NADH + H+ (R05347, EC 1.1.1.90). Catalysed by aryl-alcohol dehydrogenase: F7P10_17660.
9) 3-Methylbenzaldehyde <=> m-Methylbenzoate. 3-Methylbenzaldehyde + NADP+ + H2O <=> m-Methylbenzoate + NADPH + H+ (R05664, EC 1.2.1.28). Catalysed by benzaldehyde dehydrogenase (NAD): F7P10_00260.

Pimeloyl-ACP biosynthesis, BioC-BioH pathway, malonyl-ACP => pimeloyl-ACP (module M00572, partly present)
1) Malonyl-[acyl-carrier protein] <=> Malonyl-[acp] methyl ester. Reaction R09543. No gene is listed for this step.
2) Malonyl-[acp] methyl ester <=> 3-Ketoglutaryl-[acp] methyl ester. Malonyl-[acp] methyl ester + Malonyl-[acyl-carrier protein] <=> 3-Ketoglutaryl-[acp] methyl ester + CO2 + Acyl-carrier protein (R10115, EC 2.3.1.179). Catalysed by 3-oxoacyl-[acyl-carrier-protein] synthase II: F7P10_07140, fabF (F7P10_16330).
3) 3-Ketoglutaryl-[acp] methyl ester <=> 3-Hydroxyglutaryl-[acp] methyl ester. 3-Ketoglutaryl-[acp] methyl ester + NADPH + H+ <=> 3-Hydroxyglutaryl-[acp] methyl ester + NADP+ (R10116, EC 1.1.1.100). Catalysed by 3-oxoacyl-[acyl-carrier protein] reductase: F7P10_00820, F7P10_00850, F7P10_03035, F7P10_10700, F7P10_12890, fabG (F7P10_14865), F7P10_21755, F7P10_23440, fabG (F7P10_38540), F7P10_39295.
4) 3-Hydroxyglutaryl-[acp] methyl ester <=> Enoylglutaryl-[acp] methyl ester. Reaction R10117. No gene is listed for this step.
5) Enoylglutaryl-[acp] methyl ester <=> Glutaryl-[acp] methyl ester. Enoylglutaryl-[acp] methyl ester + NADPH + H+ <=> Glutaryl-[acp] methyl ester + NADP+ (R10118, EC 1.3.1.10). Catalysed by enoyl-[acyl-carrier protein] reductase I: fabI (F7P10_16305).
6) Glutaryl-[acp] methyl ester <=> 3-Ketopimeloyl-[acp] methyl ester. Glutaryl-[acp] methyl ester + Malonyl-[acyl-carrier protein] <=> 3-Ketopimeloyl-[acp] methyl ester + CO2 + Acyl-carrier protein (R10119, EC 2.3.1.179). Catalysed by 3-oxoacyl-[acyl-carrier-protein] synthase II: F7P10_07140, fabF.
7) 3-Ketopimeloyl-[acp] methyl ester <=> 3-Hydroxypimeloyl-[acp] methyl ester. 3-Ketopimeloyl-[acp] methyl ester + NADPH + H+ <=> 3-Hydroxypimeloyl-[acp] methyl ester + NADP+ (R10120, EC 1.1.1.100). Catalysed by 3-oxoacyl-[acyl-carrier protein] reductase: F7P10_00820, F7P10_00850, F7P10_03035, F7P10_10700, F7P10_12890, fabG, F7P10_21755, F7P10_23440, F7P10_39295.
8) 3-Hydroxypimeloyl-[acp] methyl ester <=> Enoylpimeloyl-[acp] methyl ester. Reaction R10121. No gene is listed for this step.
9) Enoylpimeloyl-[acp] methyl ester <=> Pimeloyl-[acyl-carrier protein] methyl ester. Enoylpimeloyl-[acp] methyl ester + NADPH + H+ <=> Pimeloyl-[acyl-carrier protein] methyl ester + NADP+ (R10122, EC 1.3.1.10). Catalysed by enoyl-[acyl-carrier protein] reductase I: fabI.
10) Pimeloyl-[acyl-carrier protein] methyl ester <=> Pimeloyl-[acyl-carrier protein]. Reaction R09725. No gene is listed for this step.

Trans-cinnamate degradation, trans-cinnamate => acetyl-CoA (module M00545, partly present)
1) trans-Cinnamate <=> cis-3-(3-Carboxyethenyl)-3,5-cyclohexadiene-1,2-diol. trans-Cinnamate + Oxygen + NADH + H+ <=> cis-3-(3-Carboxyethenyl)-3,5-cyclohexadiene-1,2-diol + NAD+ (R06783, EC 1.14.12.19). Catalysed by 3-phenylpropionate/trans-cinnamate dioxygenase ferredoxin reductase component: F7P10_31720, F7P10_35680, F7P10_36540.
2) cis-3-(3-Carboxyethenyl)-3,5-cyclohexadiene-1,2-diol <=> trans-2,3-Dihydroxycinnamate. Reaction R06785. No gene is listed for this step.
3) From the substrate of step 1: trans-Cinnamate <=> trans-3-Hydroxycinnamate. Reaction R06781. No gene is listed for this step.
4) trans-3-Hydroxycinnamate <=> trans-2,3-Dihydroxycinnamate. Reaction R06787. No gene is listed for this step.
5) trans-2,3-Dihydroxycinnamate <=> 2-Hydroxy-6-ketononatrienedioate. Reaction R06788. No gene is listed for this step.
6) 2-Hydroxy-6-ketononatrienedioate <=> 2-Hydroxy-2,4-pentadienoate. 2-Hydroxy-6-ketononatrienedioate + H2O <=> 2-Hydroxy-2,4-pentadienoate + Fumarate (R06789, EC 3.7.1.14). Catalysed by 2-hydroxy-6-oxonona-2,4-dienedioate hydrolase: F7P10_19810, F7P10_19815.
7) 2-Hydroxy-2,4-pentadienoate <=> 4-Hydroxy-2-oxopentanoate. Reaction R02601 (F7P10_01790, F7P10_40025), as in step 5 of module M00569.
8) 4-Hydroxy-2-oxopentanoate <=> Acetaldehyde. Reaction R00750 (dmpG), as in step 6 of module M00569.
9) Acetaldehyde <=> Acetyl-CoA. Reaction R00228 (F7P10_01795), as in step 7 of module M00569.

Methylcitrate cycle (module M00982, partly present)
1) Oxaloacetate + Propanoyl-CoA <=> 2-Methylcitrate. Reaction R00931. No gene is listed for this step.
2) 2-Methylcitrate <=> 2-Methyl-trans-aconitate. Reaction R11263. No gene is listed for this step.
3) 2-Methyl-trans-aconitate <=> (Z)-But-2-ene-1,2,3-tricarboxylate. Reaction R11264. No gene is listed for this step.
4) (Z)-But-2-ene-1,2,3-tricarboxylate <=> (2S,3R)-3-Hydroxybutane-1,2,3-tricarboxylate. (2S,3R)-3-Hydroxybutane-1,2,3-tricarboxylate <=> (Z)-But-2-ene-1,2,3-tricarboxylate + H2O (R04425, EC 4.2.1.99). Catalysed by aconitate hydratase A / 2-methylisocitrate dehydratase: acnA.
5) (2S,3R)-3-Hydroxybutane-1,2,3-tricarboxylate <=> Succinate. (2S,3R)-3-Hydroxybutane-1,2,3-tricarboxylate <=> Pyruvate + Succinate (R00409, EC 4.1.3.30). Catalysed by isocitrate/methylisocitrate lyase: aceA.
6) Succinate <=> Fumarate. Reaction R02164 (F7P10_30775, F7P10_30800, F7P10_30780, F7P10_30795, F7P10_30805), as in step 8 of module M00009.
7) Fumarate <=> (S)-Malate. Reaction R01082 (F7P10_30575, F7P10_30565), as in step 9 of module M00009.
8) (S)-Malate <=> Oxaloacetate. Reaction R00342 (F7P10_12670), as in step 10 of module M00009.

Ascorbate biosynthesis, animals, glucose-1P => ascorbate (module M00129, partly present)
1) D-Glucose 1-phosphate <=> UDP-glucose. Reaction R00289 (galU), as in step 1 of module M00854.
2) UDP-glucose <=> UDP-glucuronate. UDP-glucose + H2O + 2 NAD+ <=> UDP-glucuronate + 2 NADH + 2 H+ (R00286, EC 1.1.1.22). Catalysed by UDPglucose 6-dehydrogenase: F7P10_12145, F7P10_22820.
3) UDP-glucuronate <=> beta-D-Glucuronoside. Reaction R01383. No gene is listed for this step.
4) beta-D-Glucuronoside <=> D-Glucuronate. H2O + beta-D-Glucuronoside <=> D-Glucuronate + Alcohol (R01478, EC 3.2.1.31). Catalysed by beta-glucuronidase: uidA (F7P10_09300).
5) D-Glucuronate <=> L-Gulonate. Reaction R01481. No gene is listed for this step.
6) L-Gulonate <=> L-Gulono-1,4-lactone. L-Gulono-1,4-lactone + H2O <=> L-Gulonate (R02933, EC 3.1.1.17). Catalysed by gluconolactonase: F7P10_22685.
7) L-Gulono-1,4-lactone => Ascorbate. Reaction R03184 then R00647 or R10053. No gene is listed for this step.

Tyrosine degradation, tyrosine => homogentisate (module M00044, partly present)
1) L-Tyrosine <=> 3-(4-Hydroxyphenyl)pyruvate. L-Tyrosine + 2-Oxoglutarate <=> 3-(4-Hydroxyphenyl)pyruvate + L-Glutamate (R00734, EC 2.6.1.1, 2.6.1.9). Catalysed by aspartate aminotransferase: F7P10_24810, F7P10_40545; histidinol-phosphate aminotransferase: F7P10_08660, hisC, F7P10_37175.
2) 3-(4-Hydroxyphenyl)pyruvate <=> Homogentisate. 3-(4-Hydroxyphenyl)pyruvate + Oxygen <=> Homogentisate + CO2 (R02521, EC 1.13.11.27). Catalysed by 4-hydroxyphenylpyruvate dioxygenase: hppD (F7P10_30455).
3) Homogentisate <=> 4-Maleylacetoacetate. Homogentisate + Oxygen <=> 4-Maleylacetoacetate (R02519, EC 1.13.11.5). Catalysed by homogentisate 1,2-dioxygenase: F7P10_23415.
4) 4-Maleylacetoacetate <=> 4-Fumarylacetoacetate. Reaction R03181. No gene is listed for this step.
5) 4-Fumarylacetoacetate <=> Acetoacetate + Fumarate. Acetoacetate + Fumarate <=> 4-Fumarylacetoacetate + H2O (R01364, EC 3.7.1.2). Catalysed by fumarylacetoacetase: fahA (F7P10_13435), fahA (F7P10_23405).

Pantothenate biosynthesis, valine/L-aspartate => pantothenate (module M00119, partly present)
1) L-Valine <=> 3-Methyl-2-oxobutanoic acid. Reaction R01214 (F7P10_03045, F7P10_33225), as in step 5 of module M00019.
2) 3-Methyl-2-oxobutanoic acid <=> 2-Dehydropantoate. 5,10-Methylenetetrahydrofolate + 3-Methyl-2-oxobutanoic acid + H2O <=> Tetrahydrofolate + 2-Dehydropantoate (R01226, EC 2.1.2.11). Catalysed by 3-methyl-2-oxobutanoate hydroxymethyltransferase: panB (F7P10_36090).
3) 2-Dehydropantoate <=> (R)-Pantoate. Reaction R02472. No gene is listed for this step.
4) New starting compound: L-Aspartate <=> beta-Alanine. L-Aspartate <=> beta-Alanine + CO2 (R00489, EC 4.1.1.11). Catalysed by aspartate 1-decarboxylase: F7P10_16675, F7P10_33415.
5) (R)-Pantoate + beta-Alanine <=> Pantothenate. ATP + (R)-Pantoate + beta-Alanine <=> AMP + Diphosphate + Pantothenate (R02473, EC 6.3.2.1). Catalysed by pantoate--beta-alanine ligase: F7P10_16680.

Fatty acid biosynthesis, initiation (module M00082, partly present)
1) Acetyl-CoA <=> Malonyl-CoA. ATP + Acetyl-CoA + HCO3- <=> ADP + Orthophosphate + Malonyl-CoA (R00742, EC 6.4.1.2). Catalysed by acetyl-CoA carboxylase, biotin carboxylase subunit: F7P10_32080; acetyl-CoA/propionyl-CoA/long-chain acyl-CoA carboxylase, biotin carboxylase, biotin carboxyl carrier protein: F7P10_12400.
2) Malonyl-CoA <=> Malonyl-[acyl-carrier protein]. Malonyl-CoA + Acyl-carrier protein <=> CoA + Malonyl-[acyl-carrier protein] (R01626, EC 2.3.1.39). Catalysed by [acyl-carrier-protein] S-malonyltransferase: F7P10_07125.
3) From the substrate of step 1: Acetyl-CoA <=> Acetyl-[acyl-carrier protein]. Reaction R01624. No gene is listed for this step.
4) Acetyl-[acyl-carrier protein] + Malonyl-[acyl-carrier protein] <=> Acetoacetyl-[acp]. Acetyl-[acyl-carrier protein] + Malonyl-[acyl-carrier protein] <=> Acetoacetyl-[acp] + CO2 + Acyl-carrier protein (R04355, EC 2.3.1.179). Catalysed by 3-oxoacyl-[acyl-carrier-protein] synthase II: F7P10_07140, fabF.
  Alternative to steps 3-4: Acetyl-CoA + Malonyl-[acyl-carrier protein] <=> Acetoacetyl-[acp]. Acetyl-CoA + Malonyl-[acyl-carrier protein] <=> Acetoacetyl-[acp] + CoA + CO2 (R10707, EC 2.3.1.180). Catalysed by 3-oxoacyl-[acyl-carrier-protein] synthase III: F7P10_02715, F7P10_07130.

Ketone body biosynthesis, acetyl-CoA => acetoacetate/3-hydroxybutyrate/acetone (module M00088, partly present)
1) Acetyl-CoA <=> Acetoacetyl-CoA. Reaction R00238 (F7P10_12955, F7P10_14860, F7P10_22245, F7P10_26220, F7P10_27385, F7P10_28495, F7P10_29425, F7P10_30080, F7P10_32455, F7P10_38590, F7P10_39305, F7P10_04260, F7P10_05685, F7P10_09500, F7P10_14910, F7P10_31240, F7P10_38215), as in step 28 of module M00087.
2) Acetoacetyl-CoA + Acetyl-CoA <=> (S)-3-Hydroxy-3-methylglutaryl-CoA. (S)-3-Hydroxy-3-methylglutaryl-CoA + CoA <=> Acetyl-CoA + H2O + Acetoacetyl-CoA (R01978, EC 2.3.3.10). Catalysed by hydroxymethylglutaryl-CoA synthase: F7P10_29420.
3) (S)-3-Hydroxy-3-methylglutaryl-CoA <=> Acetoacetate + Acetyl-CoA. Reaction R01360 (F7P10_22580, F7P10_37915), as in step 8 of module M00036.
4) Acetoacetate <=> (R)-3-Hydroxybutanoate. (R)-3-Hydroxybutanoate + NAD+ <=> Acetoacetate + NADH + H+ (R01361, EC 1.1.1.30). Catalysed by 3-hydroxybutyrate dehydrogenase: F7P10_07055.
5) From the product of step 3: Acetoacetate <=> Acetone. Reaction R01366. No gene is listed for this step.

Molybdenum cofactor biosynthesis, GTP => molybdenum cofactor (module M00880, partly present)
1) GTP <=> (8S)-3',8-Cyclo-7,8-dihydroguanosine 5'-triphosphate. GTP + S-Adenosyl-L-methionine + Reduced acceptor <=> (8S)-3',8-Cyclo-7,8-dihydroguanosine 5'-triphosphate + 5'-Deoxyadenosine + L-Methionine + Acceptor (R09394, EC 4.1.99.22). Catalysed by GTP 3',8-cyclase: moaA (F7P10_00905).
2) (8S)-3',8-Cyclo-7,8-dihydroguanosine 5'-triphosphate <=> Precursor Z. (8S)-3',8-Cyclo-7,8-dihydroguanosine 5'-triphosphate + H2O <=> Precursor Z + Diphosphate (R11372, EC 4.6.1.17). Catalysed by cyclic pyranopterin monophosphate synthase: moaC (F7P10_11020).
3) Precursor Z <=> Molybdopterin. Precursor Z + 2 Thiocarboxy-[sulfur-carrier protein] <=> Molybdopterin + 2 Sulfur-carrier protein (R09395, EC 2.8.1.12). Catalysed by molybdopterin synthase catalytic subunit: F7P10_31900.
4) Molybdopterin <=> Adenylated molybdopterin. Reaction R09726. No gene is listed for this step.
5) Adenylated molybdopterin <=> Molybdoenzyme molybdenum cofactor. Adenylated molybdopterin + Molybdate <=> Molybdoenzyme molybdenum cofactor + AMP + H2O (R09735, EC 2.10.1.1). Catalysed by molybdopterin molybdotransferase: F7P10_11025.

Ergothioneine biosynthesis, bacteria, histidine => ergothioneine (module M01062, partly present)
1) L-Glutamate + L-Cysteine <=> gamma-L-Glutamyl-L-cysteine. ATP + L-Glutamate + L-Cysteine <=> ADP + Orthophosphate + gamma-L-Glutamyl-L-cysteine (R00894, EC 6.3.2.2). Catalysed by glutamate---cysteine ligase: egtA (F7P10_32750); glutamate---cysteine ligase / carboxylate-amine ligase: F7P10_12625, F7P10_40935.
2) New starting compound: L-Histidine <=> Hercynine. L-Histidine + 3 S-Adenosyl-L-methionine + H+ <=> Hercynine + 3 S-Adenosyl-L-homocysteine (R01169, EC 2.1.1.44). Catalysed by L-histidine Nalpha-methyltransferase: egtD (F7P10_32765).
3) gamma-L-Glutamyl-L-cysteine + Hercynine <=> gamma-L-Glutamyl-S-(hercyn-2-yl)-L-cysteine S-oxide. Hercynine + gamma-L-Glutamyl-L-cysteine + Oxygen <=> gamma-L-Glutamyl-S-(hercyn-2-yl)-L-cysteine S-oxide + H2O (R11013, EC 1.14.99.50). Catalysed by gamma-glutamyl hercynylcysteine S-oxide synthase: F7P10_32755.
4) gamma-L-Glutamyl-S-(hercyn-2-yl)-L-cysteine S-oxide <=> S-(Hercyn-2-yl)-L-cysteine S-oxide. gamma-L-Glutamyl-S-(hercyn-2-yl)-L-cysteine S-oxide + H2O <=> S-(Hercyn-2-yl)-L-cysteine S-oxide + L-Glutamate (R11021, EC 3.5.1.118). Catalysed by gamma-glutamyl hercynylcysteine S-oxide hydrolase: egtC (F7P10_32760).
5) S-(Hercyn-2-yl)-L-cysteine S-oxide <=> Ergothioneine. Reaction R11023. No gene is listed for this step.

Galactofuranan biosynthesis, decaprenyl phosphate + UDP-GlcNAc (+ dTDP-Rha/UDP-Galf) => GL-5 (module M00888, partly present)
1) Decaprenol phosphate + UDP-N-acetyl-D-glucosamine <=> GlcNAc-pyrophosphoryldecaprenol. UDP-N-acetyl-D-glucosamine + Decaprenol phosphate <=> UMP + GlcNAc-pyrophosphoryldecaprenol (R12075, EC 2.7.8.35). Catalysed by UDP-GlcNAc:undecaprenyl-phosphate/decaprenyl-phosphate GlcNAc-1-phosphate transferase: F7P10_27135.
2) GlcNAc-pyrophosphoryldecaprenol + dTDP-L-rhamnose <=> Rhamnosyl-N-acetyl-glucosaminyl-decaprenyl diphosphate. Reaction R12077. No gene is listed for this step.
3) Rhamnosyl-N-acetyl-glucosaminyl-decaprenyl diphosphate + UDP-alpha-D-galactofuranose <=> Glycolipid 3. UDP-alpha-D-galactofuranose + Rhamnosyl-N-acetyl-glucosaminyl-decaprenyl diphosphate <=> UDP + Glycolipid 3 (R12078, EC 2.4.1.287). Catalysed by rhamnopyranosyl-N-acetylglucosaminyl-diphospho-decaprenol beta-1,3/1,4-galactofuranosyltransferase: F7P10_13830.
4) Glycolipid 3 <=> Glycolipid 4. UDP-alpha-D-galactofuranose + Glycolipid 3 <=> UDP + Glycolipid 4 (R12079, EC 2.4.1.287). Catalysed by rhamnopyranosyl-N-acetylglucosaminyl-diphospho-decaprenol beta-1,3/1,4-galactofuranosyltransferase: F7P10_13830.
5) Glycolipid 4 <=> Glycolipid 5. UDP-alpha-D-galactofuranose + Glycolipid 4 <=> UDP + Glycolipid 5 (R12080, EC 2.4.1.288). Catalysed by galactofuranosylgalactofuranosylrhamnosyl-N-acetylglucosaminyl-diphospho-decaprenol beta-1,5/1,6-galactofuranosyltransferase: F7P10_13810.

Phenylalanine biosynthesis, chorismate => phenylpyruvate => phenylalanine (module M00024, partly present)
1) Chorismate <=> Prephenate (R01715, EC 5.4.99.5). Catalysed by chorismate mutase: aroH (F7P10_37600).
2) Prephenate <=> Phenylpyruvate. Prephenate <=> Phenylpyruvate + H2O + CO2 (R01373, EC 4.2.1.51). Catalysed by prephenate dehydratase: pheA (F7P10_19670).
3) Phenylpyruvate <=> L-Phenylalanine. L-Phenylalanine + 2-Oxoglutarate <=> Phenylpyruvate + L-Glutamate (R00694, EC 2.6.1.1, 2.6.1.9). Catalysed by aspartate aminotransferase: F7P10_24810, F7P10_40545; histidinol-phosphate aminotransferase: F7P10_08660, hisC, F7P10_37175.

GABA (gamma-Aminobutyrate) shunt (module M00027, partly present)
1) L-Glutamate <=> 4-Aminobutanoate. Reaction R00261. No gene is listed for this step.
